Paenibacillus Central Carbon Metabolism (QTB-HHU/Paenibacillus): genome-scale metabolic model of an organism or community that the file does not name
File Paenibacillus ICGEB2008 Central Carbon Metabolism.sbml in the GitHub repository QTB-HHU/Paenibacillus.
This model is described in the article:

The model has 158 reactions, 160 metabolites and 44 genes. Metabolites by compartment: STD 160.
The model file names no subsystems; reactions are grouped by the subsystem or pathway that their identifiers have in BiGG, VMH, KEGG or MetaCyc, so a group may be only a fragment of its pathway.

Subsystems (reactions, genes):
- Reactions with no subsystem: 79, 2
- heterolactic fermentation: 15, 13
- mixed acid fermentation: 14, 10
- xylose degradation IV: 13, 12
- glycerol degradation to butanol: 12, 9
- superpathway of glycolysis and Entner-Doudoroff: 12, 11
- respiration (anaerobic): 10, 8
- glycolysis I: 10, 8
- glycolysis III (glucokinase): 9, 7
- gluconeogenesis I: 9, 7
- Calvin-Benson-Bassham cycle: 8, 5
- pentose phosphate pathway: 7, 6
- Exchange and demand reactions: 5, 0
- pentose phosphate pathway (non-oxidative branch): 5, 3
- pyruvate fermentation to acetone: 5, 4
- purine nucleotides degradation IV (anaerobic): 4, 4
- pentose phosphate pathway (partial): 3, 2
- pyruvate fermentation to ethanol III: 3, 1
- pyruvate fermentation to ethanol I: 3, 1
- pentose phosphate pathway (oxidative branch): 2, 3
- ethanol degradation I: 2, 0
- pyruvate fermentation to acetate II: 2, 2
- pyruvate fermentation to acetate and lactate I: 2, 2
- (iR/i)-acetoin biosynthesis II: 2, 2
- glycogen degradation I: 2, 1
- Glycolysis / Gluconeogenesis: 2, 0
- glycerol degradation II: 2, 2
- reductive monocarboxylic acid cycle: 2, 2
- superpathway of (R,R)-butanediol biosynthesis: 2, 0
- superpathway of methylglyoxal degradation: 2, 0
- fructose degradation: 1, 1
- valine biosynthesis: 1, 1
- superpathway of leucine, valine, and isoleucine biosynthesis: 1, 1
- purine and pyrimidine metabolism: 1, 0
- adenosine nucleotides ide novo/i biosynthesis: 1, 0
- purine nucleotides ide novo/i biosynthesis I: 1, 0
- ethanol degradation II: 1, 0
- succinate fermentation to butyrate: 1, 0
- glutamate degradation V (via hydroxyglutarate): 1, 0
- cellulose degradation I (cellulosome): 1, 1
- superpathway of cellulose and hemicellulose degradation (cellulolosome): 1, 1
- Butanoate metabolism: 1, 0
- folate polyglutamylation: 1, 1
- formylTHF biosynthesis I: 1, 1
- folate transformations I: 1, 1
- sucrose degradation I: 1, 1
- Bifidobacterium shunt: 1, 1
- trehalose degradation I (low osmolarity): 1, 0
- photorespiration: 1, 1
- CDP-diacylglycerol biosynthesis I: 1, 1
- glycerol degradation V: 1, 1
- Entner-Doudoroff pathway II (non-phosphorylative): 1, 0
- superpathway of glycerol degradation to 1,3-propanediol: 1, 0
- glycerol degradation I: 1, 1
- Propanoate metabolism: 1, 1
- glycogen degradation II: 1, 1
- pyruvate fermentation to acetate III: 1, 1
- pyruvate fermentation to (S)-acetoin: 1, 0
- cytidine-5'-diphosphate-glycerol biosynthesis: 1, 0
- Fatty Acid Degradation: 1, 0
- formaldehyde oxidation I: 1, 1
- Entner-Doudoroff pathway III (semi-phosphorylative): 1, 0
- pyruvate fermentation to ethanol II: 1, 0
- sucrose degradation V (sucrose alpha-glucosidase): 1, 0
- cyanate degradation: 1, 1
- reductive TCA cycle I: 1, 1
- superpathway of pentose and pentitol degradation: 1, 0
- D-arabitol degradation: 1, 0